Arnold2014_WT_cold_Loopless_Cyclic (HAHerrmann/FluxSamplingCol0Fum2): genome-scale metabolic model of Arabidopsis thaliana
File Arnold2014_WT_cold_Loopless_Cyclic.xml in the GitHub repository HAHerrmann/FluxSamplingCol0Fum2.

The model has 553 reactions, 504 metabolites and 633 genes. Metabolites by compartment: chloroplast 201, cytosol 156, mitochondrion 91, peroxisome 54, lumen 1, intermembraneSpace 1.

Subsystems (reactions, genes):
- transport: 124, 0
- export: 89, 0
- nucleotide metabolism: 20, 21
- pyruvate metabolism: 19, 24
- proline synthesis: 13, 7
- photorespiration: 11, 29
- histidine synthesis: 10, 11
- IMP synthesis: 10, 12
- starch degradation: 8, 10
- glycolysis: 8, 28
- import: 8, 0
- Shikimate pathway: 7, 10
- arginine synthesis: 7, 8
- glutamate synthesis: 7, 9
- glycine synthesis: 7, 17
- lysine synthesis: 7, 11
- light reactions: 6, 55
- starch synthesis: 6, 15
- cysteine synthesis: 6, 13
- isoleucine synthesis: 6, 9
- leucine synthesis: 6, 14
- methionine synthesis: 6, 13
- tryptophan synthesis: 6, 15
- Calvin-Benson cycle: 5, 19
- tricarboxylic acid cycle: 5, 16
- pentose phosphate pathway: 5, 15
- aspartate synthesis: 5, 11
- glutamate degradation: 5, 12
- proline degradation: 5, 3
- UMP synthesis: 5, 4
- Calvin-Benson cycle, glycolysis: 4, 13
- Calvin-Benson cycle, pentose phosphate pathway: 4, 6
- sucrose synthesis: 4, 6
- gluconeogenesis, glycolysis: 4, 12
- tricarboxylic acid cycle, glyoxylate cycle: 4, 8
- oxidative phosphorylation: 4, 66
- ADN salvage: 4, 10
- sulfur assimilation: 4, 11
- leucine synthesis, valine synthesis: 4, 4
- biomass reaction: 4, 0
- sucrose synthesis, gluconeogenesis, glycolysis: 3, 10
- sucrose degradation: 3, 10
- cellulose synthesis: 3, 10
- gluconeogenesis: 3, 11
- pyruvate decarboxylation: 3, 7
- pyrophosphate recycling: 3, 9
- THF recycling: 3, 4
- nitrate assimilation: 3, 4
- alanine synthesis: 3, 4
- glutamine synthesis: 3, 7
- methionine synthesis, threonine synthesis: 3, 4
- serine synthesis: 3, 6
- GMP synthesis: 3, 5
- maintenance: 3, 0
- Exchange and demand reactions: 3, 0
- trehalose synthesis: 2, 13
- photorespiration, glycine synthesis: 2, 4
- actyl-coenzyme A synthesis: 2, 7
- fatty acid synthesis: 2, 7
- carbon fixation: 2, 14
- methionine synthesis, THF recycling: 2, 10
- phenylalanine synthesis, tyrosine synthesis: 2, 4
- AMP synthesis: 2, 4
- starch degradation, sucrose degradation: 1, 1
- sucrose synthesis, sucrose degradation, gluconeogenesis: 1, 3
- sucrose synthesis, sucrose degradation: 1, 3
- sucrose synthesis, sucrose degradation, pyrophosphate recycling: 1, 2
- pyruvate decarboxylation, tricarboxylic acid cycle: 1, 3
- tricarboxylic acid cycle, oxidative phosphorylation: 1, 12
- PRPP synthesis: 1, 4
- TRX recycling: 1, 4
- arginine synthesis, UMP synthesis: 1, 2
- arginine synthesis, IMP synthesis, AMP synthesis: 1, 1
- asparagine synthesis, lysine synthesis, methionine synthesis: 1, 3
- isoleucine synthesis, leucine synthesis, valine synthesis: 1, 2
- lysine synthesis, methionine synthesis, threonine synthesis: 1, 6
- phenylalanine synthesis: 1, 6
- serine racemization: 1, 1
- threonine synthesis: 1, 3
- tyrosine synthesis: 1, 1
- valine synthesis: 1, 3
- CTP synthesis: 1, 5
- im-/export: 1, 0

Biomass reaction Carbon limiting biomass: 227.347 Starch, X+2 glucose units [chloroplast] + 0.61307 Uridine triphosphate [cytosol] + 0.40366 2-Deoxycytidine 5-triphosphate [cytosol] + 45.7267 Glutamine [cytosol] + 1.15818 Trehalose [cytosol] + 33.8494 Glucose [cytosol] + 0.58559 Adenosine triphosphate [cytosol] + 0.15305 GABA, 4-Aminobutyrate [cytosol] + 0.37141 2-Deoxyguanosine 5-triphosphate [cytosol] + 14.6073 Ornithine [chloroplast] + 77.5839 Fumarate [mitochondrion] + 1.30199 Succinate [mitochondrion] + 0.31189 Shikimate [chloroplast] + 103.376 Glutamate [cytosol] + 363.883 Cellulose, 2 repeat units [cytosol] + 125.429 Threonine [cytosol] + 0.49638 Cytidine triphosphate [cytosol] + 38.112 Malate [mitochondrion] + 45.3982 Sucrose [cytosol] + 0.68091 2-Deoxyadenosine 5-triphosphate [cytosol] + 131.213 Valine [cytosol] + 132.782 Serine [cytosol] + 61.8204 Asparagine [cytosol] + 42.3346 Tyrosine [cytosol] + 779.97 Malonyl-acyl-carrier-protein [chloroplast] + 2.27742 Maltose [cytosol] + 15.0859 Tryptophan [cytosol] + 14.7742 Fructose [cytosol] + 5.53164 Urea [mitochondrion] + 27.9121 Cysteine [cytosol] + 245.77 Glycine [cytosol] + 92.8976 Lysine [cytosol] + 59.6508 Phenylalanine [cytosol] + 0.69281 2-Deoxythymidine 5-triphosphate [cytosol] + 90.6841 Aspartate [cytosol] + 142.422 Leucine [cytosol] + 30.3798 Methionine [cytosol] + 29.8197 Histidine [cytosol] + 0.40478 Guanosine triphosphate [cytosol] + 96.8832 Proline [cytosol] + 207.461 Alanine [cytosol] + 64.1977 Arginine [cytosol] + 80.5717 Isoleucine [cytosol] => 779.97 Acyl-carrier protein [chloroplast] + 2673.89 H+, proton [chloroplast]

Biomass reaction Nitrogen limiting biomass: 335.543 Starch, X+2 glucose units [chloroplast] + 0.65 Uridine triphosphate [cytosol] + 0.42798 2-Deoxycytidine 5-triphosphate [cytosol] + 84.1204 Glutamine [cytosol] + 2.82436 Trehalose [cytosol] + 23.5392 Glucose [cytosol] + 0.62086 Adenosine triphosphate [cytosol] + 0.58323 GABA, 4-Aminobutyrate [cytosol] + 0.39378 2-Deoxyguanosine 5-triphosphate [cytosol] + 9.64682 Ornithine [chloroplast] + 11.5874 Fumarate [mitochondrion] + 1.62992 Succinate [mitochondrion] + 0.19059 Shikimate [chloroplast] + 176.895 Glutamate [cytosol] + 363.883 Cellulose, 2 repeat units [cytosol] + 204.616 Threonine [cytosol] + 0.52628 Cytidine triphosphate [cytosol] + 10.8986 Malate [mitochondrion] + 87.0151 Sucrose [cytosol] + 0.72193 2-Deoxyadenosine 5-triphosphate [cytosol] + 222.618 Valine [cytosol] + 224.023 Serine [cytosol] + 110.85 Asparagine [cytosol] + 71.7365 Tyrosine [cytosol] + 826.957 Malonyl-acyl-carrier-protein [chloroplast] + 5.37965 Maltose [cytosol] + 26.6481 Tryptophan [cytosol] + 10.6691 Fructose [cytosol] + 10.3653 Urea [mitochondrion] + 47.3624 Cysteine [cytosol] + 415.158 Glycine [cytosol] + 159.107 Lysine [cytosol] + 101.656 Phenylalanine [cytosol] + 0.73455 2-Deoxythymidine 5-triphosphate [cytosol] + 154.489 Aspartate [cytosol] + 241.743 Leucine [cytosol] + 51.8182 Methionine [cytosol] + 50.5994 Histidine [cytosol] + 0.42916 Guanosine triphosphate [cytosol] + 164.003 Proline [cytosol] + 351.016 Alanine [cytosol] + 142.535 Arginine [cytosol] + 136.842 Isoleucine [cytosol] => 826.957 Acyl-carrier protein [chloroplast] + 5581.92 H+, proton [chloroplast]